One subsystem of AGORA2 Pseudomonas fragi A22, a genome-scale metabolic model of Pseudomonas fragi A22, version 2.01: 25 reactions and 23 genes.
Reactions are grouped by the subsystem they have in other AGORA2 strains.

1. 5-dehydro-D-gluconate reductase, EC 1.1.1.69
   5-Dehydro-D-gluconate + H+ + NADPH <=> D-gluconate + NADP+  (cytoplasm)
   Genes: O5G_RS0113065
   MetaNetX MNXR7181

2. gluconate 2-dehydrogenase (acceptor), EC 1.1.99.3
   FAD + D-gluconate => 2-Dehydro-D-gluconate + FADH2  (cytoplasm)
   Genes: O5G_RS0116310 or O5G_RS0116315 or O5G_RS0116305
   MetaNetX MNXR82947

3. D-Glucono-1,5-lactone lactonohydrolase, EC 3.1.1.17
   Gluconolactone + H2O <=> D-gluconate + H+  (cytoplasm)
   Genes: O5G_RS0109240 or O5G_RS0121270
   MetaNetX MNXR5689

4. gluconokinase, EC 2.7.1.12
   ATP + D-gluconate => 6-Phospho-D-gluconate + ADP + H+  (cytoplasm)
   Genes: O5G_RS0105775
   Rhea 19436; KEGG R01737; MetaNetX MNXR100390

5. 6-phosphogluconate dehydratase, EC 4.2.1.12
   6-Phospho-D-gluconate => 2-Dehydro-3-deoxy-D-gluconate 6-phosphate + H2O  (cytoplasm)
   Genes: O5G_RS0105925
   MetaNetX MNXR1874

6. 2-dehydro-3-deoxy-D-gluconate-6-phosphate, EC 4.1.2.14
   2-Dehydro-3-deoxy-D-gluconate 6-phosphate <=> Glyceraldehyde 3-phosphate + Pyruvate  (cytoplasm)
   Genes: O5G_RS0105860 and O5G_RS0105860
   MetaNetX MNXR55318

7. Transaldolase, EC 2.2.1.2
   Glyceraldehyde 3-phosphate + Sedoheptulose 7-phosphate <=> D-Erythrose 4-phosphate + D-Fructose 6-phosphate  (cytoplasm)
   Genes: O5G_RS0107935
   KEGG R01827; MetaNetX MNXR104715

8. Sedoheptulose 1,7-bisphosphate D-glyceraldehyde-3-phosphate-lyase, EC 4.1.2.13
   Sedoheptulose 1,7-bisphosphate <=> Dihydroxyacetone phosphate + D-Erythrose 4-phosphate  (cytoplasm)
   Genes: O5G_RS0114880
   MetaNetX MNXR2186

9. Transketolase, EC 2.2.1.1
   D-Erythrose 4-phosphate + D-xylulose 5-phosphate(2-) <=> D-Fructose 6-phosphate + Glyceraldehyde 3-phosphate  (cytoplasm)
   Genes: O5G_RS0114900
   KEGG R01830; MetaNetX MNXR104869

10. Transketolase, EC 2.2.1.1
   alpha-D-Ribose 5-phosphate + D-xylulose 5-phosphate(2-) <=> Glyceraldehyde 3-phosphate + Sedoheptulose 7-phosphate  (cytoplasm)
   Genes: O5G_RS0114900
   MetaNetX MNXR104868

11. Phosphogluconate Dehydrogenase, EC 1.1.1.351, 1.1.1.44
   6-Phospho-D-gluconate + NADP+ => CO2 + NADPH + D-ribulose 5-phosphate(2-)  (cytoplasm)
   Genes: O5G_RS0104445
   Rhea 10119; KEGG R01528; MetaNetX MNXR100389

12. Ribulose 5-Phosphate 3-Epimerase, EC 5.1.3.1
   D-ribulose 5-phosphate(2-) <=> D-xylulose 5-phosphate(2-)  (cytoplasm)
   Genes: O5G_RS0114225
   KEGG R01529; MetaNetX MNXR104083

13. Ribose-5-Phosphate Isomerase, EC 5.3.1.6
   alpha-D-Ribose 5-phosphate <=> D-ribulose 5-phosphate(2-)  (cytoplasm)
   Genes: O5G_RS0122560
   MetaNetX MNXR104084

14. phosphogluconate dehydrogenase, NAD-dependent
   6-Phospho-D-gluconate + NAD+ => CO2 + NADH + D-ribulose 5-phosphate(2-)  (cytoplasm)
   Genes: O5G_RS0104445
   MetaNetX MNXR22552

15. Deoxyribokinase, EC 2.7.1.15
   ATP + 2-deoxy-D-ribose => 2-deoxy-D-ribose 5-phosphate(2-) + ADP + H+  (cytoplasm)
   Genes: O5G_RS0111430
   Rhea 30874; KEGG R02750; MetaNetX MNXR97781

16. beta-D-Glucose-6-phosphateNADP+ 1-oxoreductase, EC 1.1.1.49
   beta-D-glucose 6-phosphate + NADP+ <=> 6-phospho-D-glucono-1,5-lactone + H+ + NADPH  (cytoplasm)
   Genes: O5G_RS0105870 or O5G_RS0104440
   MetaNetX MNXR2456

17. 6-Phosphogluconolactonase, EC 3.1.1.31
   6-phospho-D-glucono-1,5-lactone + H2O => 6-Phospho-D-gluconate + H+  (cytoplasm)
   Genes: O5G_RS0105865 or O5G_RS0121615
   Rhea 12559; KEGG R02035; MetaNetX MNXR102539

18. glucose 6-phosphate dehydrogenase
   D-Glucose 6-phosphate + NADP+ => 6-phospho-D-glucono-1,5-lactone + H+ + NADPH  (cytoplasm)
   Genes: O5G_RS0104440 or O5G_RS0105870

19. Glucose dehydrogenase (ubiquinone-8 as acceptor), periplasmatic
   D-glucose [periplasm] + H2O [periplasm] + Ubiquinone-8 [cytoplasm] => D-gluconate [periplasm] + H+ [periplasm] + Ubiquinol-8 [cytoplasm]

20. beta-D-Glucose:NAD+ 1-oxoreductase, EC 1.1.1.47
   beta D-glucose + NAD+ <=> Gluconolactone + H+ + NADH  (cytoplasm)
   Genes: O5G_RS0118050
   MetaNetX MNXR14840

21. beta-D-Glucose:NADP+ 1-oxoreductase, EC 1.1.1.47
   beta D-glucose + NADP+ <=> Gluconolactone + H+ + NADPH  (cytoplasm)
   Genes: O5G_RS0118050
   MetaNetX MNXR6068

22. Ribokinase, EC 2.7.1.15
   ATP + D-ribose => ADP + H+ + alpha-D-Ribose 5-phosphate  (cytoplasm)
   Genes: O5G_RS0111430
   MetaNetX MNXR103431

23. Phosphoribosylpyrophosphate Synthetase, EC 2.7.6.1
   ATP + alpha-D-Ribose 5-phosphate <=> AMP + H+ + 5-Phospho-alpha-D-ribose 1-diphosphate  (cytoplasm)
   Genes: O5G_RS0121885
   MetaNetX MNXR103215

24. L-ribulokinase (L-ribulose), EC 2.7.1.16
   ATP + L-Ribulose => ADP + H+ + L-Ribulose 5-phosphate  (cytoplasm)
   MetaNetX MNXR5448

25. Xylulokinase, EC 2.7.1.17
   ATP + D-xylulose => ADP + H+ + D-xylulose 5-phosphate(2-)  (cytoplasm)
   Genes: O5G_RS0113375
   KEGG R01639; MetaNetX MNXR105255

Subsystem: Pentose phosphate pathway